A KEGG organism pathway
Organism: Kitasatospora sp. CMC57 (Prokaryotes > Bacteria > Actinomycetota > Kitasatospora)
Projected from a reference pathway through KEGG orthologs, so not all of it need apply to this organism.
Only part of this genome's gene assignments is listed here.

Reaction sequence 1 (genes listed for only part of it)
(1) Sulfate <=> Adenylyl sulfate. ATP + Sulfate <=> Diphosphate + Adenylyl sulfate (R00529, EC 2.7.7.4). Catalysed by sulfate adenylyltransferase subunit 2: cysD (KCMC57_up50460).
(2) Adenylyl sulfate => 3'-Phosphoadenylyl sulfate. ATP + Adenylyl sulfate <=> ADP + 3'-Phosphoadenylyl sulfate (R00509, EC 2.7.1.25). Catalysed by adenylylsulfate kinase: cysC (KCMC57_up50470).
(3) 3'-Phosphoadenylyl sulfate => Sulfite. Reaction R02021.
(4) Sulfite <=> Hydrogen sulfide. Hydrogen sulfide + 6 Oxidized ferredoxin + 3 H2O <=> Sulfite + 6 Reduced ferredoxin + 6 H+ (R00859, EC 1.8.7.1). Catalysed by sulfite reductase (ferredoxin): sirA (KCMC57_up50500).

Further reactions
- O-Succinyl-L-homoserine + Hydrogen sulfide => Succinate + L-Homocysteine. O-Succinyl-L-homoserine + Hydrogen sulfide <=> L-Homocysteine + Succinate (R01288, EC 2.5.1.48). Catalysed by cystathionine gamma-synthase: KCMC57_up26690.
- Thiosulfate => Sulfite. Thiosulfate + Cyanide ion <=> Sulfite + Thiocyanate (R01931, EC 2.8.1.1). Catalysed by thiosulfate/3-mercaptopyruvate sulfurtransferase: KCMC57_up20440.

The pathway described above: Sulfur metabolism - Kitasatospora sp. CMC57
KEGG pathway kic00920
Class: Metabolism > Energy metabolism

Modules complete in this genome
- Assimilatory sulfate reduction, sulfate => H2S (M00176)
